Path2Models BMID000000140553: Phosphonate and phosphinate metabolism
Organism: Bacillus megaterium (strain ATCC 12872 / QMB1551)
7 reactions and 11 genes.
The model assigns no subsystems; reactions are grouped by the KEGG pathway of their KEGG reaction, so a group may be only a fragment of its pathway. Arrows are two-way because the pipeline did not curate directions.

1. phosphoenolpyruvate 2,3-phosphonomutase, EC 5.4.2.9
   H(+) + phosphoenolpyruvate ⇌ 3-phosphonatopyruvate  (intracellular)
   Genes: BMQ_0784 or MetaCyc_GHSY_784_MONOMER
   KEGG R00661

2. 3-phosphonopyruvate carboxy-lyase, EC 4.1.1.82
   H(+) + CO(2) + phosphonoacetaldehyde ⇌ 2 H(+) + 3-phosphonatopyruvate  (intracellular)
   Genes: MetaCyc_GHSY_785_MONOMER
   KEGG R04053

3. Phosphonoacetate phosphonohydrolase, EC 3.11.1.2
   H2O + hydrogen phosphonatoacetate(2-) ⇌ H(+) + acetate + phosphate  (intracellular)
   Genes: BMQ_3307
   KEGG R00318

4. acetyl-CoA:demethylphosphinothricin N-acetyltransferase, EC 2.3.1.-
   H(+) + CoA + N-acetyl demethylphosphinothricin ⇌ acetyl-CoA(4-) + demethyl-phosphinothricin  (intracellular)
   Genes: BMQ_2537
   KEGG R08871

5. (2-Aminoethyl)phosphonate:pyruvate aminotransferase, EC 2.6.1.37
   (2-aminoethyl)phosphonic acid zwitterion + pyruvate ⇌ L-alanine zwitterion + phosphonoacetaldehyde  (intracellular)
   Genes: BMQ_3212 or MetaCyc_GHSY_786_MONOMER or MetaCyc_GHSY_3212_MONOMER
   KEGG R04152

6. 2-Phosphonoacetaldehyde phosphonohydrolase, EC 3.11.1.1
   H2O + phosphonoacetaldehyde ⇌ H(+) + acetaldehyde + phosphate  (intracellular)
   Genes: BMQ_3213 or MetaCyc_GHSY_3213_MONOMER
   KEGG R00747

7. alpha-D-Ribose-1,2-cyclic-phosphate-5-phosphate + H2O <=> D-Ribose 1,5-bisphosphate, EC 3.1.4.55
   kegg_C20440 + H2O ⇌ alpha-D-ribose 1,5-bisphosphate  (intracellular)
   Genes: BMQ_2412
   KEGG R10205